A KEGG organism pathway
Organism: Curtobacterium flaccumfaciens AGQB46 (Prokaryotes > Bacteria > Actinomycetota > Curtobacterium)
Derived from the reference map by orthology, which does not show that the pathway is active here.
Only part of this genome's gene assignments is listed here.

Reactions
  Acetyl-CoA <=> Acetyl phosphate. Acetyl-CoA + Orthophosphate <=> CoA + Acetyl phosphate (R00230, EC 2.3.1.8). Catalysed by phosphate acetyltransferase: pta (OE229_14570).
  L-Alanine <=> Pyruvate. L-Alanine + NAD+ + H2O <=> Pyruvate + Ammonia + NADH + H+ (R00396, EC 1.4.1.1). Catalysed by alanine dehydrogenase: ald (OE229_15505).

This pathway is Taurine and hypotaurine metabolism - Curtobacterium flaccumfaciens AGQB46.
KEGG pathway cpoi00430
Class: Metabolism > Metabolism of other amino acids

Modules complete in this genome
  Phosphate acetyltransferase-acetate kinase pathway, acetyl-CoA => acetate (M00579)
